One subsystem of AAA044O16Balanced (celawson87/reverseEcology), a genome-scale metabolic model of an organism or community that the file does not name: 12 reactions and 1 gene.

1. 2'-Deoxyadenosine 5'-monophosphate phosphohydrolase, EC 3.1.3.5, 3.1.3.5
   H2O + dAMP => H+ + Phosphate + Deoxyadenosine  (cytoplasm)
   Genes: AAA044O16_AnnotatedGenome.CDS.1594

2. Nicotinate D-ribonucleotide phosphohydrolase, EC 3.1.3.5
   H2O + Nicotinate ribonucleotide => H+ + Phosphate + Nicotinate D-ribonucleoside  (cytoplasm)
   Genes: AAA044O16_AnnotatedGenome.CDS.1594

3. Nicotinamide ribonucleotide phosphohydrolase, EC 3.1.3.5
   H2O + Nicotinamide ribonucleotide => H+ + Phosphate + N-Ribosylnicotinamide  (cytoplasm)
   Genes: AAA044O16_AnnotatedGenome.CDS.1594

4. Cytidine-5'-monophosphate phosphohydrolase, EC 3.1.3.5, 3.1.3.5
   H2O + CMP => H+ + Phosphate + Cytidine  (cytoplasm)
   Genes: AAA044O16_AnnotatedGenome.CDS.1594

5. Uridine 5'-monophosphate phosphohydrolase, EC 3.1.3.5, 3.1.3.5
   H2O + UMP => H+ + Phosphate + Uridine  (cytoplasm)
   Genes: AAA044O16_AnnotatedGenome.CDS.1594

6. 2'-Deoxycytidine 5'-monophosphate phosphohydrolase, EC 3.1.3.5, 3.1.3.5
   H2O + dCMP => H+ + Phosphate + Deoxycytidine  (cytoplasm)
   Genes: AAA044O16_AnnotatedGenome.CDS.1594

7. 2'-Deoxyguanosine 5'-monophosphate phosphohydrolase, EC 3.1.3.5, 3.1.3.5
   H2O + dGMP => H+ + Phosphate + Deoxyguanosine  (cytoplasm)
   Genes: AAA044O16_AnnotatedGenome.CDS.1594

8. Guanosine 5'-monophosphate phosphohydrolase, EC 3.1.3.5, 3.1.3.5
   H2O + GMP => H+ + Phosphate + Guanosine  (cytoplasm)
   Genes: AAA044O16_AnnotatedGenome.CDS.1594

9. Thymidylate 5'-phosphohydrolase, EC 3.1.3.35, 3.1.3.5, 3.1.3.5
   H2O + dTMP => H+ + Phosphate + Thymidine  (cytoplasm)
   Genes: AAA044O16_AnnotatedGenome.CDS.1594

10. Adenosine 5'-monophosphate phosphohydrolase, EC 3.1.3.5, 3.1.3.5
   H2O + AMP => H+ + Phosphate + Adenosine  (cytoplasm)
   Genes: AAA044O16_AnnotatedGenome.CDS.1594

11. Xanthosine 5'-phosphate phosphohydrolase, EC 3.1.3.5, 3.1.3.5
   H2O + XMP => H+ + Phosphate + Xanthosine  (cytoplasm)
   Genes: AAA044O16_AnnotatedGenome.CDS.1594

12. Inosine 5'-monophosphate phosphohydrolase, EC 3.1.3.5, 3.1.3.5
   H2O + IMP => H+ + Phosphate + Inosine  (cytoplasm)
   Genes: AAA044O16_AnnotatedGenome.CDS.1594

Subsystem: Purine conversions|pyrimidine conversions